One subsystem of Oxford Tomato Core Model (taritkonuntakiet/dphil-fba-models), a genome-scale metabolic model of an organism or community that the file does not name: 3 reactions.

reaction | equation | compartment | EC | gene rule | PMID
ACETYLGLUTKIN-RXN:Acetylglutamate kinase | 0.9 ATP + ACETYL-GLU + 0.1 H+ + 0.1 aATP => 0.8 ADP + 0.2 aADP + N-ACETYL-GLUTAMYL-P | plastid | 2.7.2.8 | - | -
N-ACETYLGLUTPREDUCT-RXN:N-acetyl-γ-glutamyl-phosphate reductase | H+ + N-ACETYL-GLUTAMYL-P + NADPH => NADP + CPD-469 + Pi | plastid | 1.2.1.38 | - | -
ACETYLORNTRANSAM-RXN:Acetylornithine aminotransferase | L-Glutamate + CPD-469 => N-ALPHA-ACETYLORNITHINE + 2-KETOGLUTARATE | plastid | 2.6.1.11 | - | -

Subsystem: argininebiosynthesisIII, ornithinebiosynthesis, argininebiosynthesisII(acetylcycle)